L_lactis_NZ9000 (DriesClose/Validation-PaRMMoSaHN): L-threonine degradation V
Organism: an organism or community that the file does not name
5 reactions and 5 genes.

1. L-serine ammonia-lyase (rxn00165_c0), EC 4.3.1.19, 4.2.1.16
   L-Serine → Pyruvate + NH3  (cytosol)
   Genes: KDHFCO_09000 and KDHFCO_09005

2. L-threonine ammonia-lyase (2-oxobutanoate-forming) (rxn00737_c0), EC 4.3.1.19, 4.2.1.16
   L-Threonine → NH3 + 2-Oxobutyrate  (cytosol)
   Genes: KDHFCO_06675

3. 3-methyl-2-oxobutanoate:NAD+ oxidoreductase (CoA-mehtylpropanoylating) (rxn00899_c0), EC 1.2.1.25
   NAD + CoA + 3-Methyl-2-oxobutanoate → CO2 + NADH + Isobutyryl-CoA  (cytosol)
   Genes: KDHFCO_00395 and KDHFCO_00400

4. 4-methyl-2-oxopentanoate:NAD+ oxidoreductase (CoA-mehtylpropanoylating) (rxn01207_c0), EC 1.2.1.25
   NAD + CoA + 4MOP → CO2 + NADH + Isovaleryl-CoA  (cytosol)
   Genes: KDHFCO_00395 and KDHFCO_00400

5. (S)-3-methyl-2-oxopentanoate:NAD+ 2-oxidoreductase (CoA-methylbutanoylating) (rxn02269_c0), EC 1.2.1.25
   NAD + CoA + 3MOP → CO2 + NADH + 2-Methylbutyryl-CoA  (cytosol)
   Genes: KDHFCO_00395 and KDHFCO_00400

Genes: KDHFCO_09000, KDHFCO_09005, KDHFCO_06675, KDHFCO_00395, KDHFCO_00400